One subsystem of Phenylobacterium-zucineum (paromita98/RECONSTRUCTION-OF-GENOME-SCALE-METABOLIC-MODEL), a genome-scale metabolic model of Phenylobacterium zucineum: 3 reactions and 2 genes.

- H2O + Lecithin ⇌ Choline + 1,2-diacyl-sn-glycerol 3-phosphate in the cytosol. Phosphatidylcholine phosphatidohydrolase (EC 3.1.4.4), encoded by NC_011144_1_2794286_2792778 or NC_011144_1_416858_418489.
- H+ + H2O + Phosphatidylethanolamine → Aminoethanol + 1,2-diacyl-sn-glycerol 3-phosphate in the cytosol. Phosphatidylethanolamine phosphatidohydrolase (EC 3.1.4.4), encoded by NC_011144_1_2794286_2792778 or NC_011144_1_416858_418489.
- H+ + H2O + Plasmenylethanolamine → Aminoethanol + 2-Acyl-1-(1-alkenyl)-sn-glycero-3-phosphate in the cytosol. rxn07262 (EC 3.1.4.4), encoded by NC_011144_1_2794286_2792778 or NC_011144_1_416858_418489.

Genes: NC_011144_1_2794286_2792778, NC_011144_1_416858_418489

Subsystem: choline biosynthesis III